Lipoic acid metabolism - Corynebacterium pseudotuberculosis CIP 52.97
KEGG pathway coi00785
Organism: Corynebacterium pseudotuberculosis CIP 52.97 (Prokaryotes > Bacteria > Actinomycetota > Corynebacterium)
Derived from the reference map by orthology, which does not show that the pathway is active here.
Class: Metabolism > Metabolism of cofactors and vitamins

Pyruvate oxidation, pyruvate => acetyl-CoA (module M00307, complete in this genome):
Step 1: Pyruvate + Thiamin diphosphate => 2-(alpha-Hydroxyethyl)thiamine diphosphate. Pyruvate + Thiamin diphosphate <=> 2-(alpha-Hydroxyethyl)thiamine diphosphate + CO2 (R00014, EC 1.2.4.1). Catalysed by pyruvate dehydrogenase E1 component: aceE (CPCIP5297_07665).
Step 2: 2-(alpha-Hydroxyethyl)thiamine diphosphate + Enzyme N6-(lipoyl)lysine <=> [Dihydrolipoyllysine-residue acetyltransferase] S-acetyldihydrolipoyllysine + Thiamin diphosphate (R03270, EC 1.2.4.1). Catalysed by pyruvate dehydrogenase E1 component: aceE.
Step 3: [Dihydrolipoyllysine-residue acetyltransferase] S-acetyldihydrolipoyllysine => Acetyl-CoA + Enzyme N6-(dihydrolipoyl)lysine. Acetyl-CoA + Enzyme N6-(dihydrolipoyl)lysine <=> CoA + [Dihydrolipoyllysine-residue acetyltransferase] S-acetyldihydrolipoyllysine (R02569, EC 2.3.1.12). Catalysed by pyruvate dehydrogenase E2 component (dihydrolipoyllysine-residue acetyltransferase): sucB (CPCIP5297_07415).
* Alternative to steps 1-3: Pyruvate => Acetyl-CoA. Pyruvate + CoA + NAD+ <=> Acetyl-CoA + CO2 + NADH + H+ (R00209, EC 1.2.1.104). Catalysed by pyruvate dehydrogenase E1 component: aceE; dihydrolipoyl dehydrogenase: lpdA (CPCIP5297_01295); pyruvate dehydrogenase E2 component (dihydrolipoyllysine-residue acetyltransferase): sucB.
Step 4: Enzyme N6-(dihydrolipoyl)lysine <=> Enzyme N6-(lipoyl)lysine. Enzyme N6-(dihydrolipoyl)lysine + NAD+ <=> Enzyme N6-(lipoyl)lysine + NADH + H+ (R07618, EC 1.8.1.4). Catalysed by dihydrolipoyl dehydrogenase: lpdA.

Lipoic acid biosynthesis, plants and bacteria, octanoyl-ACP => dihydrolipoyl-E2/H (module M00881, complete in this genome):
Step 1: Octanoyl-[acp] => [Lipoyl-carrier protein E2]-N6-octanoyl-L-lysine. Octanoyl-[acp] + Lipoyl-carrier protein E2 <=> [Lipoyl-carrier protein E2]-N6-octanoyl-L-lysine + Acyl-carrier protein (R12427, EC 2.3.1.181). Catalysed by lipoyl(octanoyl) transferase: lipB (CPCIP5297_07440).
Step 2: [Lipoyl-carrier protein E2]-N6-octanoyl-L-lysine => Enzyme N6-(dihydrolipoyl)lysine. [Lipoyl-carrier protein E2]-N6-octanoyl-L-lysine + [Fe-S] cluster scaffold protein carrying a [4Fe-4S]2+ cluster + 2 S-Adenosyl-L-methionine + 2 Reduced [2Fe-2S] ferredoxin + 8 H+ <=> Enzyme N6-(dihydrolipoyl)lysine + [Fe-S] cluster scaffold protein + 2 Hydrogen sulfide + 4 Fe2+ + 2 L-Methionine + 2 5'-Deoxyadenosine + 2 Oxidized [2Fe-2S] ferredoxin (R12423, EC 2.8.1.8). Catalysed by lipoyl synthase: lipA (CPCIP5297_07445).
Step 3: From the substrate of step 1: Octanoyl-[acp] => [Glycine cleavage system H]-N6-octanoyl-L-lysine. Octanoyl-[acp] + Glycine cleavage system H <=> [Glycine cleavage system H]-N6-octanoyl-L-lysine + Acyl-carrier protein (R12428, EC 2.3.1.181). Catalysed by lipoyl(octanoyl) transferase: lipB.
Step 4: [Glycine cleavage system H]-N6-octanoyl-L-lysine => Dihydrolipoylprotein. [Glycine cleavage system H]-N6-octanoyl-L-lysine + [Fe-S] cluster scaffold protein carrying a [4Fe-4S]2+ cluster + 2 S-Adenosyl-L-methionine + 2 Reduced [2Fe-2S] ferredoxin + 8 H+ <=> Dihydrolipoylprotein + [Fe-S] cluster scaffold protein + 2 Hydrogen sulfide + 4 Fe2+ + 2 L-Methionine + 2 5'-Deoxyadenosine + 2 Oxidized [2Fe-2S] ferredoxin (R12424, EC 2.8.1.8). Catalysed by lipoyl synthase: lipA.

Glycine cleavage system (module M00621, complete in this genome):
Step 1: Glycine + Lipoylprotein <=> [Protein]-S8-aminomethyldihydrolipoyllysine + CO2 (R03425, EC 1.4.4.2). Catalysed by glycine cleavage system P protein (glycine dehydrogenase): gcvP (CPCIP5297_07420).
Step 2: [Protein]-S8-aminomethyldihydrolipoyllysine + Tetrahydrofolate <=> Dihydrolipoylprotein + 5,10-Methylenetetrahydrofolate + Ammonia (R04125, EC 2.1.2.10). Catalysed by glycine cleavage system T protein (aminomethyltransferase): gcvT (CPCIP5297_07425).
Step 3: Dihydrolipoylprotein <=> Lipoylprotein. Dihydrolipoylprotein + NAD+ <=> Lipoylprotein + NADH + H+ (R03815, EC 1.8.1.4). Catalysed by dihydrolipoyl dehydrogenase: lpdA.
Step 4: From the substrate of step 2: Glycine + Tetrahydrofolate => Ammonia + 5,10-Methylenetetrahydrofolate. Glycine + Tetrahydrofolate + NAD+ <=> 5,10-Methylenetetrahydrofolate + Ammonia + CO2 + NADH + H+ (R01221, EC 1.4.1.27). Catalysed by glycine cleavage system P protein (glycine dehydrogenase): gcvP; dihydrolipoyl dehydrogenase: lpdA; glycine cleavage system T protein (aminomethyltransferase): gcvT; glycine cleavage system H protein: gcvH (CPCIP5297_07430).

Further reactions:
* 2-Oxoglutarate + Thiamin diphosphate => 3-Carboxy-1-hydroxypropyl-ThPP. 2-Oxoglutarate + Thiamin diphosphate <=> 3-Carboxy-1-hydroxypropyl-ThPP + CO2 (R00621, EC 1.2.4.2). Catalysed by multifunctional 2-oxoglutarate metabolism enzyme: CPCIP5297_04170.
* 3-Carboxy-1-hydroxypropyl-ThPP + Enzyme N6-(lipoyl)lysine <=> [Dihydrolipoyllysine-residue succinyltransferase] S-succinyldihydrolipoyllysine + Thiamin diphosphate (R03316, EC 1.2.4.2). Catalysed by multifunctional 2-oxoglutarate metabolism enzyme: CPCIP5297_04170.
* [Dihydrolipoyllysine-residue succinyltransferase] S-succinyldihydrolipoyllysine => Succinyl-CoA + Enzyme N6-(dihydrolipoyl)lysine. Succinyl-CoA + Enzyme N6-(dihydrolipoyl)lysine <=> CoA + [Dihydrolipoyllysine-residue succinyltransferase] S-succinyldihydrolipoyllysine (R02570, EC 2.3.1.61). Catalysed by multifunctional 2-oxoglutarate metabolism enzyme: CPCIP5297_04170.

Modules complete in this genome:
* Glycine cleavage system (M00621)
* Pyruvate oxidation, pyruvate => acetyl-CoA (M00307)
* Lipoic acid biosynthesis, plants and bacteria, octanoyl-ACP => dihydrolipoyl-E2/H (M00881)
